One subsystem of Path2Models BMID000000142419, a genome-scale metabolic model of Desulfosporosinus meridiei (strain ATCC BAA-275 / DSM 13257 / NCIMB 13706 / S10): 2 reactions and 1 gene.
The model assigns no subsystems; reactions are grouped by the KEGG pathway of their KEGG reaction, so a group may be only a fragment of its pathway. Arrows are two-way because the pipeline did not curate directions.

reaction | equation | compartment | EC | gene rule | PMID
Glutathione: 15-HPETE oxidoreductase | 15(S)-HPETE(1-) + 2 glutathione <=> glutathione disulfide(2-) + H2O + 15(S)-HETE(1-) | intracellular | 1.11.1.9 | Desmer_0663 | -
Glutathione: 5-HPETE oxidoreductase | 2 glutathione + 5(S)-HPTE <=> glutathione disulfide(2-) + H2O + 5-hydroxy-6E,8Z,11Z,14Z-icosatetraenoate | intracellular | 1.11.1.9 | Desmer_0663 | -

Subsystem: Arachidonic acid metabolism